One subsystem of Path2Models BMID000000140268, a genome-scale metabolic model of Salmonella enterica subsp. enterica serovar Typhi str. Ty2: 16 reactions and 23 genes.
The model assigns no subsystems; reactions are grouped by the KEGG pathway of their KEGG reaction, so a group may be only a fragment of its pathway. Arrows are two-way because the pipeline did not curate directions.

1. Acetyl-CoA:acetyl-CoA C-acetyltransferase, EC 2.3.1.16, 2.3.1.9
   CoA + acetoacetyl-CoA(4-) <-> 2 acetyl-CoA(4-)  (intracellular)
   Genes: t2929
   KEGG R00238

2. 1-Deoxy-D-xylulose-5-phosphate pyruvate-lyase (carboxylating), EC 2.2.1.7
   H(+) + pyruvate + D-glyceraldehyde 3-phosphate <-> CO(2) + 1-deoxy-D-xylulose 5-phosphate(2-)  (intracellular)
   Genes: t2441 or MetaCyc_GH9O_3154_MONOMER
   KEGG R05636

3. 1-Deoxy-D-xylulose-5-phosphate isomeroreductase, EC 1.1.1.267
   H(+) + NADPH + 1-deoxy-D-xylulose 5-phosphate(2-) <-> 2-C-methyl-D-erythritol 4-phosphate(2-) + NADP(+)  (intracellular)
   Genes: t0221 or MetaCyc_GH9O_281_MONOMER
   KEGG R05688

4. CTP: 2-C-Methyl-D-erythritol 4-phosphate cytidylyltransferase, EC 2.7.7.60
   H(+) + diphosphate(3-) + 4-CDP-2-C-methyl-D-erythritol(2-) <-> H(+) + 2-C-methyl-D-erythritol 4-phosphate(2-) + CTP(3-)  (intracellular)
   Genes: t2831 or MetaCyc_GH9O_3635_MONOMER
   KEGG R05633

5. dimethyallyl diphosphate:NADP+ oxidoreductase, EC 1.17.1.2
   Dimethylallyl diphosphate + H2O + NADP(+) <-> H(+) + NADPH + 1-hydroxy-2-methyl-2-(E)-butenyl 4-diphosphate  (intracellular)
   Genes: t0051 or MetaCyc_GH9O_58_MONOMER
   KEGG R07219

6. (E)-4-hydroxy-3-methylbut-2-en-1-yl-diphosphate:oxidized ferredoxin oxidoreductase (hydrating), EC 1.17.7.1
   H(+) + 2-C-methyl-D-erythritol 2,4-cyclic diphosphate(2-) + 2 reduced ferredoxin <-> 2 oxidized ferredoxin + H2O + 1-hydroxy-2-methyl-2-(E)-butenyl 4-diphosphate  (intracellular)
   Genes: t0333 or MetaCyc_GH9O_415_MONOMER
   KEGG R08689

7. R08210, EC 1.17.1.2
   Dimethylallyl diphosphate + H2O + NAD(+) <-> H(+) + NADH(2-) + 1-hydroxy-2-methyl-2-(E)-butenyl 4-diphosphate  (intracellular)
   Genes: t0051
   KEGG R08210

8. isopentenyl-diphosphate:NAD(P)+ oxidoreductase, EC 1.17.1.2
   H2O + NADP(+) + Isopentenyl diphosphate <-> H(+) + NADPH + 1-hydroxy-2-methyl-2-(E)-butenyl 4-diphosphate  (intracellular)
   Genes: t0051 or MetaCyc_GH9O_58_MONOMER
   KEGG R05884

9. isopentenyl-diphosphate:NAD+ oxidoreductase, EC 1.17.1.2
   H2O + NAD(+) + Isopentenyl diphosphate <-> H(+) + NADH(2-) + 1-hydroxy-2-methyl-2-(E)-butenyl 4-diphosphate  (intracellular)
   Genes: t0051
   KEGG R08209

10. ATP:4-(Cytidine 5'-diphospho)-2-C-methyl-D-erythritol 2-phosphotransferase, EC 2.7.1.148
   H(+) + 4-CDP-2-C-methyl-D-erythritol 2-phosphate + ADP <-> 4-CDP-2-C-methyl-D-erythritol(2-) + ATP  (intracellular)
   Genes: t1097 or MetaCyc_GH9O_1447_MONOMER
   KEGG R05634

11. 2-Phospho-4-(cytidine 5'-diphospho)-2-C-methyl-D-erythritol CMP-lyase (cyclizing), EC 4.6.1.12
   4-CDP-2-C-methyl-D-erythritol 2-phosphate <-> 2-C-methyl-D-erythritol 2,4-cyclic diphosphate(2-) + CMP  (intracellular)
   Genes: t2830 or MetaCyc_GH9O_3634_MONOMER
   KEGG R05637

12. Isopentenyl-diphosphate delta3-delta2-isomerase, EC 5.3.3.2
   Dimethylallyl diphosphate <-> Isopentenyl diphosphate  (intracellular)
   Genes: t2957 or MetaCyc_GH9O_3776_MONOMER
   KEGG R01123

13. GPPSYN-RXN, EC 2.5.1.1, 2.5.1.10, 2.5.1.29
   Dimethylallyl diphosphate + Isopentenyl diphosphate <-> Geranyl diphosphate + diphosphate(3-)  (intracellular)
   Genes: t2440 or MetaCyc_GH9O_3153_MONOMER
   KEGG R01658

14. Geranyl-diphosphate:isopentenyl-diphosphate geranyltrans-transferase, EC 2.5.1.1, 2.5.1.10, 2.5.1.29
   Geranyl diphosphate + Isopentenyl diphosphate <-> diphosphate(3-) + Farnesyl diphosphate  (intracellular)
   Genes: t2440 or MetaCyc_GH9O_3153_MONOMER
   KEGG R02003

15. (2E,6E)-farnesyl-diphosphate:isopentenyl-diphosphate cistransferase (adding 8 isopentenyl units), EC 2.5.1.31
   Farnesyl diphosphate + 8 Isopentenyl diphosphate <-> 8 diphosphate(3-) + Undecaprenyl diphosphate  (intracellular)
   Genes: t0222 or MetaCyc_GH9O_283_MONOMER
   KEGG R06447

16. (2E,6E)-farnesyl-diphosphate:isopentenyl-diphosphate farnesyltranstransferase (adding 5 isopentenyl units), EC 2.5.1.90
   Farnesyl diphosphate + 5 Isopentenyl diphosphate <-> 5 diphosphate(3-) + all-trans-Octaprenyl diphosphate  (intracellular)
   Genes: t3222 or MetaCyc_GH9O_4112_MONOMER
   KEGG R09248

Genes: t2929, t2441, MetaCyc_GH9O_3154_MONOMER, t0221, MetaCyc_GH9O_281_MONOMER, t2831, MetaCyc_GH9O_3635_MONOMER, t1097, MetaCyc_GH9O_1447_MONOMER, t2830, MetaCyc_GH9O_3634_MONOMER, t0333, MetaCyc_GH9O_415_MONOMER, t0051, MetaCyc_GH9O_58_MONOMER, t2957, MetaCyc_GH9O_3776_MONOMER, t2440, MetaCyc_GH9O_3153_MONOMER, t0222, MetaCyc_GH9O_283_MONOMER, t3222, MetaCyc_GH9O_4112_MONOMER

Subsystem: Terpenoid backbone biosynthesis